Naive_SpecificModel_matlab (HelikarLab/COMO): Valine, leucine, and isoleucine metabolism
Organism: Homo sapiens
31 reactions and 33 genes.

1. Formation of 2-Hydroxy-3-Methyl-Valerate (2H3MVc), EC 1.1.1.27
   3-Methyl-2-Oxopentanoate + H+ + NADH <=> 2-Hydroxy-3-Methyl-Valerate + NAD+  (cytoplasm)
   Genes: ((LDHB) and (LDHA)) or LDHAL6A or LDHC or LDHA or UEVLD or LDHB or LDHAL6B
   Note: A common clinical finding in maple syrup urine disease (MSUD) is increased concentrations in plasma and urine of valine, leucine, and isoleucine and their branched chain 2-keto- and 2-hydroxy acid metabolites. This is the result of partial, intermittent, or complete loss of activity of one or more components making up the branched chain 2-ketoacid dehydrogenase (BCKD) complex. Restricted oxidative decarboxylation of 2-ketoisovaleric, 2-ketoisocaproic, and 2-keto-3-methylvaleric acids to isobutyryl-CoA, isovaleryl-CoA, and 2-methylbutyryl-CoA, respectively, causes the accumulation of these 2-ke

2. Formation of 2-Hydroxy-Isovalerate (2HIVc), EC 1.1.1.27
   3-Methyl-2-Oxobutanoate + H+ + NADH <=> 2-Hydroxy-Isovalerate + NAD+  (cytoplasm)
   Genes: ((LDHB) and (LDHA)) or LDHAL6A or LDHC or LDHA or UEVLD or LDHB or LDHAL6B
   Note: A common clinical finding in maple syrup urine disease (MSUD) is increased concentrations in plasma and urine of valine, leucine, and isoleucine and their branched chain 2-keto- and 2-hydroxy acid metabolites. This is the result of partial, intermittent, or complete loss of activity of one or more components making up the branched chain 2-ketoacid dehydrogenase (BCKD) complex. Restricted oxidative decarboxylation of 2-ketoisovaleric, 2-ketoisocaproic, and 2-keto-3-methylvaleric acids to isobutyryl-CoA, isovaleryl-CoA, and 2-methylbutyryl-CoA, respectively, causes the accumulation of these 2-ke

3. Formation of 3-Hydroxy-3-Methyl-Glutarate (3H3MGLTc)
   H2O + Hydroxymethylglutaryl Coenzyme A => 3-Hydroxy-3-Methyl-Glutarate + CoA + H+  (cytoplasm)
   Note: 3-Hydroxy-3-methylglutaryl-CoA lyase deficiency is a rare autosomal recessive disorder with the cardinal manifestations of metabolic acidosis without ketonuria, hypoglycemia, and a characteristic pattern of elevated urinary organic acid metabolites, which include 3-hydroxy-3-methylglutaric, 3-methylglutaric, and 3-hydroxyisovaleric acids. Urinary levels of 3-methylcrotonylglycine may be increased. Dicarboxylic aciduria, hepatomegaly, and hyperammonemia may also be observed. Presenting clinical signs include irritability, lethargy, coma, and vomiting (summary by Gibson et al., 1988).

4. Formation of 3-Hydroxy-Isovalerate (3HIVAcm)
   3-Hydroxyisovaleryl Coenzyme A + H2O => 3-Hydroxyisovaleric Acid + CoA + H+  (mitochondrion)
   Note: 3-OH-isovalerate, another major metabolite, is derived through the action of a crtonase on 3-methyl-crotonyl-CoA and the subsequent hydrolysis of the CoA-ester. There is increased excretion of lactate, glutarate, 3-hydroxyisovalerate and 3-methylglutaconate during clinical episodes of propionic acidemia

5. Formation of 3-Methyl-Glutaconate (3MGLUTACc)
   Trans-3-Methylglutaconyl Coenzyme A + H2O => 3-Methyl-Glutaconate + CoA + H+  (mitochondrion)
   Note: The branched-chain organic acid, 3-methylglutaconic acid, is an intermediate (as the CoA thioester) in the leucine degradative pathway as well as the mevalonate shunt, a pathway that links isoprenoid metabolism with mitochondrial acetyl-CoA metabolism. Because the majority of patients with abnormal 3-methylglutaconic aciduria or acidemia appear to have normal leucine metabolism, we have speculated that some patients with 3-methylglutaconic aciduria may have defects of polyisoprenoid or sterol biosynthesis leading to overflow of isoprenoid precursors to 3-methylglutaconate via the mevalonate sh

6. Formation of 3-Methyl-Glutarate (3MGLUTRc)
   3-Methyl-Glutaconate + H+ + NADPH => 3-Methyl-Glutarate + NADP+  (cytoplasm)

7. Isoleucine transaminase  mitochondrial (ILETAm), EC 2.6.1.42
   2-Oxoglutarate + L-Isoleucine <=> 3-Methyl-2-Oxopentanoate + L-Glutamate  (mitochondrion)
   Genes: BCAT2

8. 2-oxoisovalerate dehydrogenase (acylating; 3-methyl-2-oxopentanoate), mitochondrial (OIVD3m), EC 1.2.1, 1.2.1.25
   3-Methyl-2-Oxopentanoate + CoA + NAD+ => 2-Methylbutanoyl Coenzyme A + CO2 + NADH  (mitochondrion)
   Genes: ((DBT)) and ((BCKDHB) and (BCKDHA)) and ((DLD))

9. 2-methylacyl-coa dehydrogenase, trans-2-Methylbut-2-enoyl-CoA forming (ACOAD10m), EC 1.3.99.12
   2-Methylbutanoyl Coenzyme A + FAD => 2-Methylcrotonoyl Coenzyme A + FADH2  (mitochondrion)
   Genes: ACADSB or ACADM

10. Enoyl-coa hydratase, 3-Hydroxy-2-methylbutyryl-CoA forming (ECOAH9m), EC 4.2.1.17
   2-Methylcrotonoyl Coenzyme A + H2O <=> (2S,3S)-3-Hydroxy-2-Methylbutanoyl Coenzyme A  (mitochondrion)
   Genes: ECHS1 or ((HADHA) and (HADHB))
   Note: MM. based on assigned short chain enoyl-CoA hydratase activity

11. Formation of 2-Methyl-3-Hydroxy-Butyrate (2M3HBUc)
   (2S,3S)-3-Hydroxy-2-Methylbutanoyl Coenzyme A + H2O => 2-Methyl-3-Hydroxy-Butyrate + CoA + H+  (mitochondrion)
   Note: The formation of the normal urinary metabolite 3-hydroxy-2-methylbutanoic acid (HMBA), excreted in abnormally high amounts in beta-ketothiolase deficiency, is not absolutely clarified. Metabolic pathways involving this metabolite are isoleucine catabolism, as well as presumably beta-oxidation of fatty acids and ketogenesis. The latter two pathways are distinguishable in their enantioselectivity. Enantioselective analysis gives further information on interfering metabolic pathways and the selectivity of the enzyme(s) forming HMBA. Different ratios of the stereoisomers of HMBA in control urine s

12. (2S,3S)-3-hydroxy-2-methylbutanoyl-CoA:NAD+ oxidoreductase (HACD9m), EC 1.1.1.35
   (2S,3S)-3-Hydroxy-2-Methylbutanoyl Coenzyme A + NAD+ <=> 2-Methylacetoacetyl Coenzyme A + H+ + NADH  (mitochondrion)
   Genes: HSD17B10 or EHHADH or HADH
   Note: MM. inborn deficiency enzyme causes accumulation of substrate 3-hydroxy-2-methylbutyric acid

13. Acetyl-CoA C-acyltransferase (ACACT10m), EC 2.3.1.9
   2-Methylacetoacetyl Coenzyme A + CoA <=> Acetyl Coenzyme A + Propanoyl Coenzyme A  (mitochondrion)
   Genes: ACAT1 or HADHB or ACAA2
   Note: MM. 2-Methyl-3-acetoacetyl-CoA excreted into urine for patients with disease deficiency

14. Acetylation of Isoleucine (ACILEm)
   Acetyl Coenzyme A + L-Isoleucine => Acetyl Isoleucine (Chemspider Id: 9964364) + CoA + H+  (mitochondrion)
   Note: metabolome data: actyl-threonine in blood. Similar activity as EC 2.3.1.1 - amino-acid N-acetyltransferase, localization in mitochondrial. One proton added to product side for mass and charge balance.

15. Acetylation of Leucine (ACLEUm)
   Acetyl Coenzyme A + L-Leucine => N-Acetylleucine + CoA + H+  (mitochondrion)
   Note: metabolome data: actyl-threonine in blood. Similar activity as EC 2.3.1.1 - amino-acid N-acetyltransferase, localization in mitochondrial. One proton added to product side for mass and charge balance.

16. VALTAm, EC 2.6.1.42
   2-Oxoglutarate + L-Valine <=> 3-Methyl-2-Oxobutanoate + L-Glutamate  (mitochondrion)
   Genes: BCAT2

17. 2-oxoisovalerate dehydrogenase (acylating; 3-methyl-2-oxobutanoate), mitochondrial (OIVD2m), EC 1.2.1.25
   3-Methyl-2-Oxobutanoate + CoA + NAD+ => CO2 + Isobutyryl Coenzyme A + NADH  (mitochondrion)
   Genes: ((DBT)) and ((BCKDHB) and (BCKDHA)) and ((DLD))

18. 2-methylacyl-coa dehydrogenase, 2-Methylprop-2-enoyl-CoA forming (ACOAD9m), EC 1.3.99.12
   FAD + Isobutyryl Coenzyme A => 2-Methylprop-2-Enoyl Coenzyme A + FADH2  (mitochondrion)
   Genes: ACADM or ACAD8

19. Enoyl-coa hydratase, 3-Hydroxyisobutyryl-CoA forming (ECOAH12m), EC 4.2.1.17
   2-Methylprop-2-Enoyl Coenzyme A + H2O <=> (S)-3-Hydroxyisobutyryl Coenzyme A  (mitochondrion)
   Genes: ECHS1 or ((HADHA) and (HADHB))
   Note: MM. based on assigned short chain enoyl-CoA hydratase activity

20. 3-hydroxyisobutyryl-CoA hydrolase, mitochondrial (3HBCOAHLm), EC 3.1.2.4
   (S)-3-Hydroxyisobutyryl Coenzyme A + H2O => 3-Hydroxy-2-Methylpropanoate + CoA + H+  (mitochondrion)

21. 3-hydroxyisobutyrate dehydrogenase, mitochondrial (HIBDm), EC 1.1.1.31
   3-Hydroxy-2-Methylpropanoate + NAD+ <=> 2-Methyl-3-Oxopropanoate + H+ + NADH  (mitochondrion)
   Genes: HIBADH

22. Methylmalonate-semialdehyde dehydrogenase (MMSAD1m), EC 1.2.1.27
   2-Methyl-3-Oxopropanoate + CoA + NAD+ => CO2 + NADH + Propanoyl Coenzyme A  (mitochondrion)
   Genes: ALDH6A1
   Note: TV Also converts propanal to propanoyl-CoA

23. Malonate-semialdehyde dehydrogenase (acetylating), mitochondrial (MMTSADm), EC 1.2.1.18
   2-Methyl-3-Oxopropanoate + CoA + NAD+ => H+ + (R)-Methylmalonyl Coenzyme A + NADH  (mitochondrion)
   Note: MM. biochemical activity measured in rat, sequence similarity found in human

24. Methylmalonyl-CoA mutase (MMMm), EC 5.4.99.2
   (R)-Methylmalonyl Coenzyme A <=> Succinyl Coenzyme A  (mitochondrion)
   Genes: MMUT

25. (S)-Methylmalonate semialdehyde:NAD+ oxidoreductase Valine, leucine and isoleucine degradation EC:1.2.1.3 (r0643)
   2-Methyl-3-Oxopropanoate + H2O + NAD+ <=> Methylmalonate + 2 H+ + NADH  (mitochondrion)
   Genes: ALDH3A2 or ALDH2 or ALDH1B1 or ALDH9A1 or ALDH7A1

26. (S)-Methylmalonyl-CoA hydrolase Propanoate metabolism EC:3.1.2.17 (r0571)
   H2O + (S)-Methylmalonyl Coenzyme A <=> Methylmalonate + CoA + H+  (mitochondrion)

27. 2-Methylpropanoyl Coenzyme A:Oxygen 2, 3-Oxidoreductase Valine, Leucine And Isoleucine Degradation (r0560), EC 1.3.99.2
   Isobutyryl Coenzyme A + Ubiquinone-10 => 2-Methylprop-2-Enoyl Coenzyme A + Ubiquinol-10  (mitochondrion)
   Genes: ACADS

28. Methylglutaconyl-coa hydratase (MGCHrm), EC 4.2.1.18
   Trans-3-Methylglutaconyl Coenzyme A + H2O <=> Hydroxymethylglutaryl Coenzyme A  (mitochondrion)
   Genes: AUH

29. Glycine N-Acyltransferase, Phenylacetate (PHACGLYc), EC 2.3.1.13
   Glycine + Phenylacetyl Coenzyme A => CoA + H+ + Phenylacetylglycine  (cytoplasm)
   Evidence: PMID 15764292, 7492634, 21167146
   Note: Acyl glycines are produced through the action of glycine N-acyltransferase (EC 2.3.1.13) which is an enzyme that catalyzes the chemical reaction:. acyl-CoA + glycine < -- > CoA + N-acylglycine. Phenylacetylglycine or PAG is a glycine conjugate of phenylacetic acid. Phenylacetic acid may arise from exposure to styrene (plastic) or through the consumption of fruits and vegetables. Phenylacetic acid is used in some perfumes, possessing a honey-like odour in low concentrations, and is also used in penicillin G production. PAG is a putative biomarker of phospholipidosis. Urinary PAG is elevated in 

30. 3-Methylbutanoyl Coenzyme A: (Acceptor) 2, 3-Oxidoreductase Valine, Leucine And Isoleucine Degradation (r0655), EC 1.3.99.10
   Isovaleryl Coenzyme A + Ubiquinone-10 => 3-Methylbut-2-Enoyl Coenzyme A + Ubiquinol-10  (mitochondrion)
   Genes: ACADM or IVD

31. RE1266 (RE1266C), EC 1.13.11
   4-Methyl-2-Oxopentanoate + Oxygen => Beta-Hydroxy-Beta-Methylbutyrate + CO2 + H+  (cytoplasm)